One subsystem of 1261067.4 (emmamglass/bacterialvaginosis_interactions), a genome-scale metabolic model of Gardnerella vaginalis JCP8151A: 4 reactions and 6 genes.
The model file names no subsystems; reactions are grouped by the subsystem or pathway that their identifiers have in BiGG, VMH, KEGG or MetaCyc, so a group may be only a fragment of its pathway.
The model names genes by KEGG entries, such as gvh:HMPREF9231_0959. These are probably homologs, not this organism's own genes.

1. Sn-Glycerol-3-Phosphate Phosphohydrolase, EC 3.1.3.21
   Glycerol-3-phosphate + H2O -> Glycerol + Phosphate  (cytosol)
   Genes: gvh:HMPREF9231_0959 or gom:D7316_01316

2. Phosphatidylglycerol:Membrane-Derived-Oligosaccharide-D-Glucose Glycerophosphotransferase, EC 2.7.8.20
   Diglucosyl-diacylglycerol + Phosphatidylglycerol <-> Glycerophosphoglycoglycerolipid + 1,2-Diacyl-sn-glycerol  (cytosol)
   Genes: ctet:BN906_02139

3. UDPglucose:1,2-diacylglycerol 3-D-glucosyltransferase, EC 2.4.1.157, 2.4.1.336
   UDP-glucose + 1,2-Diacyl-sn-glycerol <-> Glcbeta1->3acyl2Gro + UDP  (cytosol)
   Genes: gvg:HMPREF0421_20434

4. ATP:1,2-diacylglycerol 3-phosphotransferase, EC 2.7.1.107
   ATP + 1,2-Diacyl-sn-glycerol <-> ADP + H+ + 1,2-diacyl-sn-glycerol 3-phosphate  (cytosol)
   Genes: bdn:BBDE_0462 or apr:Apre_0330

Genes: gvg:HMPREF0421_20434, gvh:HMPREF9231_0959, gom:D7316_01316, ctet:BN906_02139, bdn:BBDE_0462, apr:Apre_0330

Subsystem: Glycerolipid metabolism